AGORA2 Acinetobacter lwoffii NCTC 5866: NAD metabolism
Organism: Acinetobacter lwoffii NCTC 5866
17 reactions and 21 genes.

reaction | equation | compartment | EC | gene rule | PMID
L-aspartate oxidase | L-aspartate + Water + O2 -> Hydrogen peroxide + Ammonium + Oxaloacetate | cytosol | 1.4.3.16 | P800_RS07555 or WP_004645625.1 | -
L-aspartate oxidase | L-aspartate + Fumarate -> proton + Iminoaspartate + Succinate | cytosol | 1.4.3.16 | - | -
quinolinate synthase | Dihydroxyacetone phosphate + Iminoaspartate -> 2 Water + hydrogenphosphate + quinolinate(2-) | cytosol | 4.1.99.- | 981327.3.2979.peg | -
Nicotinate-Nucleotide Diphosphorylase (Carboxylating) | 2 proton + 5-Phospho-alpha-D-ribose 1-diphosphate + quinolinate(2-) -> Carbon dioxide + Nicotinate D-ribonucleotide + Diphosphate | cytosol | 2.4.2.19 | 981327.3.2714.peg | -
Nicotinate-Nucleotide Adenylyltransferase | ATP + proton + Nicotinate D-ribonucleotide -> Deamino-NAD+ + Diphosphate | cytosol | 2.7.7.1, 2.7.7.18 | 981327.3.118_6.peg | -
NAD synthase (nh3) | ATP + Deamino-NAD+ + Ammonium -> AMP + proton + Nicotinamide adenine dinucleotide + Diphosphate | cytosol | 6.3.1.5, 6.3.5.1 | 981327.3.243.peg | -
NAD Synthase (Glutamine-Hydrolysing) | ATP + Deamino-NAD+ + L-glutamine + Water -> AMP + L-glutamate + proton + Nicotinamide adenine dinucleotide + Diphosphate | cytosol | 6.3.5.1 | P800_RS01390 or purL | -
Nicotinate-nucleotide dimethylbenzimidazole phosphoribosyltransferase | 5,6-Dimethylbenzimidazole + Nicotinate D-ribonucleotide -> N1-(5-Phospho-alpha-D-ribosyl)-5,6-dimethylbenzimidazole + proton + Nicotinate | cytosol | 2.4.2.21 | - | -
NAPRTase | proton + Nicotinate + 5-Phospho-alpha-D-ribose 1-diphosphate -> Nicotinate D-ribonucleotide + Diphosphate | cytosol | 2.4.2.11 | P800_RS12205 or pncB | -
L-aspartate oxidase | L-aspartate + O2 -> Hydrogen peroxide + proton + Iminoaspartate | cytosol | 1.4.3.16 | 981327.3.96.peg | -
NAD Kinase | ATP + Nicotinamide adenine dinucleotide -> ADP + proton + Nicotinamide adenine dinucleotide phosphate | cytosol | 2.7.1.23 | P800_RS07260 | -
NAD kinase (dTTP) | dTTP + Nicotinamide adenine dinucleotide -> dTDP + proton + Nicotinamide adenine dinucleotide phosphate | cytosol | 2.7.1.23 | P800_RS07260 | -
NADP phosphatase | Water + Nicotinamide adenine dinucleotide phosphate -> Nicotinamide adenine dinucleotide + hydrogenphosphate | cytosol | 3.1.3.-, 3.1.3.1, 3.1.3.2 | otsB | -
nicotinamide-nucleotide adenylyltransferase | ATP + proton + NMN -> Nicotinamide adenine dinucleotide + Diphosphate | cytosol | 2.7.7.1, 2.7.7.18 | P800_RS07665 | -
NMN phosphatase | ADP + proton + NMN -> ATP + N-Ribosylnicotinamide | cytosol | 3.1.3.2 | P800_RS12425 | -
nicotinamidase | Water + Nicotinamide -> Nicotinate + Ammonium | cytosol | 3.5.1.19 | P800_RS12265 or pncA | -
NAD(P) transhydrogenase (B-specific) | Nicotinamide adenine dinucleotide + Nicotinamide adenine dinucleotide phosphate - reduced <-> Nicotinamide adenine dinucleotide - reduced + Nicotinamide adenine dinucleotide phosphate | cytosol | 1.6.1.1 | P800_RS02450 or (P800_RS09670 or P800_RS09665) or P800_RS09660 | -

Genes: P800_RS07555, WP_004645625.1, 981327.3.96.peg, P800_RS07260, otsB, 981327.3.243.peg, P800_RS01390, purL, P800_RS12205, pncB, P800_RS07665, P800_RS12425, P800_RS12265, pncA, 981327.3.118_6.peg, 981327.3.2714.peg, 981327.3.2979.peg, P800_RS02450, P800_RS09670, P800_RS09665, P800_RS09660